AGORA2 Staphylococcus aureus M0329: Pyruvate metabolism
Organism: Staphylococcus aureus M0329
22 reactions and 26 genes.

- Aminoacetaldehyde + H2O + NAD+ ⇌ Glycine + 2 H+ + NADH in the cytosol. aldehyde dehydrogenase (aminoacetaldehyde, nad[c]) (EC 1.2.1.3), encoded by SYI_RS14035 or SYI_RS14910.
- (R)-Acetoin + NAD+ → Diacetyl + H+ + NADH in the cytosol. acetoin dehydrogenase (EC 1.1.1.5), encoded by SYI_RS04565.
- CO2 + NADH + Succinyl-CoA → 2-Oxoglutarate + CoA + NAD+ in the cytosol. 2-Oxogluterate synthase (EC 1.2.4.2, 1.8.1.4, 2.3.1.61), encoded by SYI_RS11405 or SYI_RS11400.
- D-Glyceraldehyde + H+ + NADH ⇌ Glycerol + NAD+ in the cytosol. alcohol dehydrogenase (glycerol) (EC 1.1.1.1), encoded by SYI_RS07245 or SYI_RS04675.
- glycerone + Phosphoenolpyruvate → Dihydroxyacetone phosphate + Pyruvate in the cytosol. Dihydroxyacetone phosphotransferase (EC 2.7.1.121), encoded by SYI_RS07465 or SYI_RS07465 or SYI_RS07460 or SYI_RS07455.
- D-lactate + NAD+ ⇌ H+ + NADH + Pyruvate in the cytosol. D-Lactate Dehydrogenase (EC 1.1.1.28), encoded by SYI_RS17045 or SYI_RS16865.
- CoA + Pyruvate → Acetyl-CoA + Formate in the cytosol. pyruvate formate lyase (EC 2.3.1.54), encoded by SYI_RS05050 or SYI_RS05055.
- Acetaldehyde + CoA + NAD+ ⇌ Acetyl-CoA + H+ + NADH in the cytosol. acetaldehyde dehydrogenase (acetylating) (EC 1.2.1.10), encoded by SYI_RS04675.
- Acetyl-CoA + Carboxybiotin-carboxyl-carrier protein → Holocarboxylase (biotin covalent bound to Lys residue of apoC) + Malonyl-CoA in the cytosol. Acetyl-CoA:carbon-dioxide ligase (ADP-forming) (EC 6.4.1.2), encoded by SYI_RS12780 and SYI_RS12775.
- Acetyl-CoA + phosphate ⇌ Acetyl phosphate + CoA in the cytosol. phosphotransacetylase (EC 2.3.1.8), encoded by SYI_RS07160.
- Acetate + ATP ⇌ Acetyl phosphate + ADP in the cytosol. acetate kinase (EC 2.7.2.1), encoded by SYI_RS12830.
- Acetyl phosphate + H2O → Acetate + H+ + phosphate in the cytosol. acylphosphatase (2) (EC 3.6.1.7), encoded by SYI_RS11360.
- H2O + Pyruvate + Ubiquinone-8 → Acetate + CO2 + Ubiquinol-8 in the cytosol. pyruvate oxidase (EC 1.2.2.2), encoded by SYI_RS16945 or SYI_RS16945.
- H+ + Pyruvate → Acetaldehyde + CO2 in the cytosol. pyruvate decarboxylase (EC 4.1.1.1), encoded by SYI_RS04870.
- H2O + (R)-S-lactoylglutathionate(1-) → Reduced glutathione + H+ + D-lactate in the cytosol. Hydroxyacylglutathione Hydrolase (EC 3.1.2.6), encoded by SYI_RS12040.
- 2 Ferricytochrome c + D-lactate → 2 Ferrocytochrome C + 2 H+ + Pyruvate in the cytosol. D-Lactate dehydrogenase irreversible (EC 1.1.2.4, 1.1.2.5), encoded by SYI_RS17045 or SYI_RS16865.
- D-lactate + Ubiquinone-8 → Pyruvate + Ubiquinol-8 in the cytosol. D-lactate dehydrogenase (EC 1.1.2.4), encoded by SYI_RS16865 or SYI_RS17045.
- H2O + (S)-lactaldehyde + NAD+ → 2 H+ + L-lactate + NADH in the cytosol. Lactaldehyde Dehydrogenase (EC 1.2.1.22), encoded by SYI_RS04770.
- 2 Ferricytochrome c + L-lactate → 2 Ferrocytochrome C + 2 H+ + Pyruvate in the cytosol. L-Lactate dehydrogenase, irreversible, encoded by SYI_RS05125 or SYI_RS17255.
- L-lactate + Ubiquinone-8 → Pyruvate + Ubiquinol-8 in the cytosol. L-Lactate dehydrogenase (ubiquinone) (EC 1.1.2.3), encoded by SYI_RS17255 or SYI_RS05125.
- L-lactate + Menaquinone 8 → Menaquinol 8 + Pyruvate in the cytosol. L-Lactate dehydrogenase (menaquinone) (EC 1.1.2.3), encoded by SYI_RS17255 or SYI_RS05125.
- L-malate + NADP+ → CO2 + NADPH + Pyruvate in the cytosol. Malic Enzyme (NADP) (EC 1.1.1.40), encoded by SYI_RS12785.